One subsystem of Path2Models BMID000000140860, a genome-scale metabolic model of Myxococcus xanthus (strain DK 1622): 21 reactions and 31 genes.
The model assigns no subsystems; reactions are grouped by the KEGG pathway of their KEGG reaction, so a group may be only a fragment of its pathway. Arrows are two-way because the pipeline did not curate directions.

- H(+) + H2O + 4-Imidazolone-5-propanoate <=> H(+) + N-formimidoyl-L-glutamate(1-) in the intracellular. 4-imidazolone-5-propanoate amidohydrolase (EC 3.5.2.7), encoded by hutI or MetaCyc_GIWU_4309_MONOMER.
- H2O + N-formimidoyl-L-glutamate(1-) <=> N-formyl-L-glutamate(2-) + NH4(+) in the intracellular. N-Formimino-L-glutamate iminohydrolase (EC 3.5.3.13), encoded by hutF or MetaCyc_GIWU_998_MONOMER.
- formate + L-glutamate <=> N-formyl-L-glutamate(2-) + H2O in the intracellular. N-Formyl-L-glutamate amidohydrolase (EC 3.5.1.68), no gene assigned.
- NH4(+) + trans-urocanate <=> L-histidine zwitterion in the intracellular. L-histidine ammonia-lyase (urocanate-forming) (EC 4.3.1.3), encoded by hutH or MetaCyc_GIWU_3435_MONOMER.
- H2O + L-histidinal + NAD(+) <=> 2 H(+) + NADH(2-) + L-histidine zwitterion in the intracellular. L-histidinal:NAD+ oxidoreductase (EC 1.1.1.23), encoded by hisD or MetaCyc_GIWU_4193_MONOMER.
- H(+) + S-adenosyl-L-homocysteine + N(pros)-methyl-L-histidine <=> L-histidine zwitterion + S-adenosyl-L-methionine in the intracellular. S-adenosyl-L-methionine:L-histidine N-methyltransferase (EC 2.1.1.-), encoded by MXAN_RS29025.
- 2 H(+) + NADH(2-) + imidazole-4-acetate <=> imidazole-4-acetaldehyde + H2O + NAD(+) in the intracellular. Imidazole acetaldehyde:NAD+ oxidoreductase (EC 1.2.1.3), encoded by MXAN_RS03035 or MXAN_RS03040 or adh.
- H(+) + NADH(2-) + L-histidinal <=> L-histidinol(1+) + NAD(+) in the intracellular. L-Histidinol:NAD+ oxidoreductase (EC 1.1.1.23), encoded by hisD or MetaCyc_GIWU_4193_MONOMER.
- L-histidinol(1+) + phosphate <=> L-histidinol phosphate(1-) + H2O in the intracellular. L-Histidinol-phosphate phosphohydrolase (EC 3.1.3.15), encoded by MetaCyc_GIWU_4187_MONOMER.
- 3-(imidazol-4-yl)-2-oxopropyl phosphate(2-) + L-glutamate <=> L-histidinol phosphate(1-) + 2-oxoglutarate in the intracellular. 5-Amino-2-oxopentanoate:2-oxoglutarate aminotransferase (EC 2.6.1.9), encoded by hisC or MXAN_RS20530 or MetaCyc_GIWU_4004_MONOMER or MetaCyc_GIWU_4192_MONOMER.
- H(+) + H2O + 4-oxoglutaramate <=> H(+) + NH4(+) + 2-oxoglutarate in the intracellular. R00270, no gene assigned.
- H2O + N(tele)-methylhistaminium + dioxygen <=> NH4(+) + hydrogen peroxide + 1-methylimidazole-4-acetaldehyde in the intracellular. N-Methylhistamine:oxygen oxidoreductase (deaminating) (copper-containing) (EC 1.4.3.4), encoded by MXAN_RS23940.
- H2O + N-formimidoyl-L-glutamate(1-) <=> formamide + L-glutamate in the intracellular. N-Formimino-L-glutamate formiminohydrolase (EC 3.5.3.8), no gene assigned.
- H(+) + D-erythro-1-(imidazol-4-yl)glycerol 3-phosphate(2-) + 5-amino-1-(5-phospho-D-ribosyl)imidazole-4-carboxamide(2-) + L-glutamate <=> 5-[(5-phospho-1-deoxy-D-ribulos-1-ylimino)methylamino]-1-(5-phospho-D-ribosyl)imidazole-4-carboxamide + L-glutamine zwitterion in the intracellular. R04558 (EC 2.4.2.-, 4.1.3.-), encoded by hisF or hisH or MetaCyc_GIWU_4188_MONOMER.
- 1-(5-phospho-D-ribosyl)-5-[(5-phospho-D-ribosylamino)methylideneamino]imidazole-4-carboxamide(4-) <=> 5-[(5-phospho-1-deoxy-D-ribulos-1-ylimino)methylamino]-1-(5-phospho-D-ribosyl)imidazole-4-carboxamide in the intracellular. N-(5'-Phospho-D-ribosylformimino)-5-amino-1- (5''-phospho-D-ribosyl)-4-imidazolecarboxamide ketol-isomerase (EC 5.3.1.16), encoded by MXAN_RS20520 or MetaCyc_GIWU_4190_MONOMER.
- H(+) + 4-Imidazolone-5-propanoate <=> H(+) + H2O + trans-urocanate in the intracellular. 4,5-Dihydro-4-oxo-5-imidazolepropanoate hydro-lyase (EC 4.2.1.49), encoded by hutU or MetaCyc_GIWU_4307_MONOMER.
- ATP + 5-phosphoribosyl diphosphate <=> diphosphate(3-) + 1-(5-phospho-D-ribosyl)-ATP in the intracellular. 1-(5-phospho-D-ribosyl)-ATP:diphosphate phospho-alpha-D-ribosyl-transferase (EC 2.4.2.17), encoded by hisG or MetaCyc_GIWU_4194_MONOMER.
- H(+) + diphosphate(3-) + 1-(5-phosphoribosyl)-5'-AMP <=> 1-(5-phospho-D-ribosyl)-ATP + H2O in the intracellular. Phosphoribosyl-ATP pyrophosphohydrolase (EC 3.6.1.31), encoded by hisIE or MetaCyc_GIWU_4186_MONOMER.
- 3-(imidazol-4-yl)-2-oxopropyl phosphate(2-) + H2O <=> D-erythro-1-(imidazol-4-yl)glycerol 3-phosphate(2-) in the intracellular. D-erythro-1-(Imidazol-4-yl)glycerol 3-phosphate hydro-lyase (EC 4.2.1.19), encoded by MXAN_RS20515 or MetaCyc_GIWU_4189_MONOMER.
- 1-(5-phospho-D-ribosyl)-5-[(5-phospho-D-ribosylamino)methylideneamino]imidazole-4-carboxamide(4-) <=> 1-(5-phosphoribosyl)-5'-AMP + H2O in the intracellular. 1-(5-phospho-D-ribosyl)-AMP 1,6-hydrolase (EC 3.5.4.19), encoded by hisIE or MetaCyc_GIWU_4186_MONOMER.
- H(+) + H2O + 4-Imidazolone-5-propanoate <=> H(+) + formyl-isoglutamine in the intracellular. R04282, no gene assigned.

Subsystem: Histidine metabolism